tmpcompute (MatheusAmorim7/PhysiCellHepatocito): genome-scale metabolic model of an organism or community that the file does not name
File HepatoNet1_final.xml in the GitHub repository MatheusAmorim7/PhysiCellHepatocito.

The model has 2384 reactions, 866 metabolites and 0 genes. Metabolites by compartment: cyto 611, ext 255.
The model file names no subsystems; reactions are grouped by the subsystem or pathway that their identifiers have in BiGG, VMH, KEGG or MetaCyc, so a group may be only a fragment of its pathway.

Subsystems (reactions, genes):
- Transport, extracellular: 845, 0
- Reactions with no subsystem: 639, 0
- Exchange and demand reactions: 386, 0
- Transport: 230, 0
- Transport, Mitochondrial: 86, 0
- Transport, Endoplasmic Reticular: 41, 0
- Transport, Peroxisomal: 21, 0
- Transport, Lysosomal: 12, 0
- Bile acid synthesis: 11, 0
- Purine catabolism: 10, 0
- Pyrimidine catabolism: 9, 0
- TETRAHYDROBIOPTERIN METABOLISM: 7, 0
- Glycolysis / Gluconeogenesis: 7, 0
- Nucleotide interconversion: 7, 0
- COA SYNTHESIS: 6, 0
- Fatty acid oxidation: 6, 0
- Methionine and cysteine metabolism: 5, 0
- Fructose and mannose metabolism: 5, 0
- Folate Metabolism: 5, 0
- Aminosugar metabolism: 5, 0
- Sphingolipid metabolism: 5, 0
- Glycerophospholipid metabolism: 3, 0
- NAD Metabolism: 3, 0
- Pentose phosphate pathway: 3, 0
- Alanine and Aspartate Metabolism: 2, 0
- Cysteine Metabolism: 2, 0
- Tryptophan metabolism: 2, 0
- beta-Alanine metabolism: 2, 0
- Vitamin B6 metabolism: 2, 0
- Secondary transporters: 2, 0
- Fatty acid synthesis: 2, 0
- ROS Detoxification: 1, 0
- Starch and sucrose metabolism: 1, 0
- Arginine and proline metabolism: 1, 0
- UREA CYCLE: 1, 0
- Oxidative Phosphorylation: 1, 0
- Purine metabolism: 1, 0
- Taurine and hypotaurine metabolism: 1, 0
- Cholesterol metabolism: 1, 0
- Phenylalanine metabolism: 1, 0
- Glutathione metabolism: 1, 0
- CoA Catabolism: 1, 0
- Pyruvate metabolism: 1, 0
- Transport, Nuclear: 1, 0